# Cardiolipin Biosynthesis CL(i-15:0/a-17:0/20:0/23:0) (PW435640)

Organism: Mus musculus
Category: Metabolic
Propagated by homology from PW374823

## Reactions among these elements
1. Dihydroxyacetone phosphate + NADH => Glycerol 3-phosphate + NAD; enzyme: Glycerol-3-phosphate dehydrogenase [NAD(+)], cytoplasmic (Gpd1)
2. Isopentadecanoyl-CoA + Glycerol 3-phosphate => Coenzyme A + LysoPA(i-15:0/0:0); enzyme: Glycerol-3-phosphate acyltransferase

## Proteins
Glycerol-3-phosphate dehydrogenase [NAD(+)], cytoplasmic (Gpd1, P13707); Glycerol-3-phosphate dehydrogenase [NAD(+)], cytoplasmic (Gpd1, Q5DTS5); 1-Acyl-sn-glycerol-3-phosphate acyltransferase epsilon (Agpat5, Q9D1E8); 1-acyl-sn-glycerol-3-phosphate acyltransferase epsilon (Agpat5, Q8CGN6); Phosphatidate cytidylyltransferase 2 (Cds2, Q99L43); Phosphatidate cytidylyltransferase 2 (Cds2, Q6NSU1); CDP-diacylglycerol--glycerol-3-phosphate 3-phosphatidyltransferase, mitochondrial (Pgs1, Q8BHF7); CDP-diacylglycerol--glycerol-3-phosphate 3-phosphatidyltransferase, mitochondrial (Pgs1, Q8R4R7); Phosphatidylglycerophosphatase and protein-tyrosine phosphatase 1 (Ptpmt1, Q66GT5); Phosphatidylglycerophosphatase and protein-tyrosine phosphatase 1 (Ptpmt1, Q9D622); Glycerol-3-phosphate acyltransferase; Cardiolipin synthase

## Genes in the diagram
Gpam, Crls1

## Metabolites
Anteisoheptadecanoyl-CoA; CDP-DG(i-15:0/a-17:0); Coenzyme A; Cytidine monophosphate; Cytidine triphosphate; Dihydroxyacetone phosphate; Glycerol 3-phosphate; Hydrogen Ion; Isopentadecanoyl-CoA; LysoPA(i-15:0/0:0); NAD; NADH; PG(16:0/16:0); Phosphate; Pyrophosphate; Water

## Summary
Cardiolipin (CL) is an important component of the inner mitochondrial membrane where it constitutes about 20% of the total lipid composition. It is essential for the optimal function of numerous enzymes that are involved in mitochondrial energy metabolism (Wikipedia). Cardiolipin biosynthesis occurs mainly in the mitochondria, but there also exists an alternative synthesis route for CDP-diacylglycerol that takes place in the endoplasmic reticulum. This second route may supplement this pathway. All membrane-localized enzymes are coloured dark green in the image. First, dihydroxyacetone phosphate (or glycerone phosphate) from glycolysis is used by the cytosolic enzyme glycerol-3-phosphate dehydrogenase [NAD(+)] to synthesize sn-glycerol 3-phosphate. Second, the mitochondrial outer membrane enzyme glycerol-3-phosphate acyltransferase esterifies an acyl-group to the sn-1 position of sn-glycerol 3-phosphate to form 1-acyl-sn-glycerol 3-phosphate (lysophosphatidic acid or LPA). Third, the enzyme 1-acyl-sn-glycerol-3-phosphate acyltransferase converts LPA into phosphatidic acid (PA or 1,2-diacyl-sn-glycerol 3-phosphate) by esterifying an acyl-group to the sn-2 position of the glycerol backbone. PA is then transferred to the inner mitochondrial membrane to continue cardiolipin synthesis. Fourth, magnesium-dependent phosphatidate cytidylyltransferase catalyzes the conversion of PA into CDP-diacylglycerol. Fifth, CDP-diacylglycerol--glycerol-3-phosphate 3-phosphatidyltransferase synthesizes phosphatidylglycerophosphate (PGP). Sixth, phosphatidylglycerophosphatase and protein-tyrosine phosphatase dephosphorylates PGP to form phosphatidylglycerol (PG). Last, cardiolipin synthase catalyzes the synthesis of cardiolipin by transferring a phosphatidyl group from a second CDP-diacylglycerol to PG. It requires a divalent metal cation cofactor.